One subsystem of phaeogem Thalassiosira pseudonana, a genome-scale metabolic model of Thalassiosira pseudonana: 3 reactions and 4 genes.

reaction | equation | compartment | EC | gene rule | PMID
phosphatidylinositol synthase | a CDP-diacylglycerol + myo-inositol => a 1-phosphatidyl-1D-myo-inositol + CMP + H+ | cytosol | - | (THAPSDRAFT_35830) or (THAPSDRAFT_35830 and THAPSDRAFT_261271) or (THAPSDRAFT_261271) | -
CDP-diacylglycerol-L-serine O-phosphatidyltransferase | a CDP-diacylglycerol + L-serine => CMP + a phosphatidylserine + H+ | cytosol | - | THAPSDRAFT_22276 | -
L-1-phosphatidylethanolamine:L-serine phosphatidyltransferase | a phosphatidylethanolamine + L-serine <=> a phosphatidylserine + ethanolamine | cytosol | - | THAPSDRAFT_264051 | -

Subsystem: superpathway of phospholipid biosynthesis II (plants)